Pathway: Degradation of aromatic compounds - Massilia forsythiae
KEGG pathway mfy01220
Organism: Massilia forsythiae (Prokaryotes > Bacteria > Betaproteobacteria > Massilia)
The steps and any description are KEGG's general ones. This genome's genes are matched to them by orthology.
Only part of this genome's gene assignments is listed here.
Class: Pathway map

Microorganisms are known to be capable of degrading diverse chemical substances including man-made chemicals in the environment that are mostly aromatic compounds. This diagram illustrates combination patterns of reaction modules for biodegradation of aromatic compounds, consisting of three main types of ring dihydroxylation modules, followed by meta- or ortho-cleavage modules, together with an optional preprocessing module for converting methyl group to carboxyl group on the aromatic ring.

Reactions:
  2-Carboxy-2,5-dihydro-5-oxofuran-2-acetate => 2-Oxo-2,3-dihydrofuran-5-acetate. 2-Carboxy-2,5-dihydro-5-oxofuran-2-acetate <=> 2-Oxo-2,3-dihydrofuran-5-acetate + CO2 (R03470, EC 4.1.1.44). Catalysed by 4-carboxymuconolactone decarboxylase: HH212_11255, HH212_19100.
  Phenol => 4-Hydroxybenzoate. 4-Hydroxybenzoate <=> Phenol + CO2 (R01238, EC 4.1.1.61). Catalysed by flavin prenyltransferase: HH212_08695.
  1-Hydroxymethylnaphthalene => 1-Naphthaldehyde. 1-Hydroxymethylnaphthalene + NAD+ <=> 1-Naphthaldehyde + NADH + H+ (R06917, EC 1.1.1.1). Catalysed by S-(hydroxymethyl)glutathione dehydrogenase / alcohol dehydrogenase: HH212_04120, HH212_09655.
  (2-Naphthyl)methanol => 2-Naphthaldehyde. (2-Naphthyl)methanol + NAD+ <=> 2-Naphthaldehyde + NADH + H+ (R06927, EC 1.1.1.1). Catalysed by S-(hydroxymethyl)glutathione dehydrogenase / alcohol dehydrogenase: HH212_04120, HH212_09655.
